halo_metacycmodel_100 (Halo-GEM): glycolysis I (from glucose 6-phosphate)
Organism: an organism that the file does not name
8 reactions and 11 genes.

1. glyceraldehyde-3-phosphate dehydrogenase;NAD-dependent glyceraldehyde-3-phosphate dehydrogenase;NAD+-dependent glyceraldehyde-3-phosphate dehydrogenase;glyceraldehyde 3-phosphate dehydrogenase, EC 1.2.1.12
   D-glyceraldehyde 3-phosphate + NAD+ + phosphate <-> 3-phospho-D-glyceroyl-phosphate + NADH + H+  (system)
   Genes: TD01GL001290 or TD01GL001582

2. phosphoglycerate kinase;3-phosphoglycerate kinase, EC 2.7.2.3
   ATP + 3-phospho-D-glycerate <-> ADP + 3-phospho-D-glyceroyl-phosphate  (system)
   Genes: TD01GL000049

3. 2,3-bisphosphoglycerate-independent phosphoglycerate mutase;2,3-bisphosphoglycerate-dependent phosphoglycerate mutase;cofactor-independent phosphoglycerate mutase, EC 5.4.2.12
   2-phospho-D-glycerate <-> 3-phospho-D-glycerate  (system)
   Genes: TD01GL000030

4. enolase;phosphoglycerate enolase;phosphopyruvate hydratase, EC 4.2.1.11
   2-phospho-D-glycerate <-> phosphoenolpyruvate + H2O  (system)
   Genes: TD01GL000733

5. phosphoenolpyruvate synthetase;pyruvate, water dikinase, EC 2.7.9.2
   ATP + pyruvate + H2O <-> AMP + phosphoenolpyruvate + 2 H+ + phosphate  (system)
   Genes: TD01GL001683

6. pyruvate kinase, EC 2.7.1.40
   ADP + phosphoenolpyruvate + H+ -> ATP + pyruvate  (system)
   Genes: TD01GL001411 or TD01GL003014

7. triose phosphate isomerase;D-glyceraldehyde-3-phosphate aldose-ketose-isomerase;triosephosphate isomerase;triose-phosphate isomerase, EC 5.3.1.1
   D-glyceraldehyde 3-phosphate <-> glycerone phosphate  (system)
   Genes: TD01GL000357

8. phosphohexose isomerase;phosphoglucose isomerase;glucose-6-phosphate isomerase;Glucose-6-phosphate isomerase;glucose 6-phosphate isomerase, EC 5.3.1.9
   D-glucose-6-phosphate <-> beta-D-fructofuranose 6-phosphate  (system)
   Genes: TD01GL001404 or TD01GL002404